Sulfur metabolism in Pseudomonas aeruginosa
Subsystem of Pseudomonas_aeruginosa_F9670_SEED_model (liaochen1988/Source_code_for_Pseudomonas_Metabolomics_Paper), a genome-scale metabolic model of Pseudomonas aeruginosa. It holds 4 reactions and 6 genes.
The model file names no subsystems; reactions are grouped by the subsystem or pathway that their identifiers have in BiGG, VMH, KEGG or MetaCyc, so a group may be only a fragment of its pathway.

- APS + FADH2 => FAD + AMP + 2 H+ + Sulfite in the cytosol_0. AMP sulfite acceptor oxidoreductase adenosine 5 phosphosulfate forming (EC 1.8.99.2), encoded by fig|287.6615.peg.2955 and fig|287.6615.peg.2954.
- HCN + H2S2O3 <=> H+ + Sulfite + Thiocyanate in the cytosol_0. thiosulfate:cyanide sulfurtranserase (EC 2.8.1.1), encoded by fig|287.6615.peg.649.
- 3 H2O + 3 NADP + H2S <=> 3 NADPH + 3 H+ + Sulfite in the cytosol_0. hydrogen-sulfide:NADP+ oxidoreductase (EC 1.8.1.2, 1.8.2.2), encoded by unknown gene and (fig|287.6615.peg.3570 or fig|287.6615.peg.871).
- 3-phosphoadenylylsulfate + trdrd => Adenosine 3-5-bisphosphate + H+ + Sulfite + trdox in the cytosol_0. adenosine 3 5 bisphosphate sulfite oxidized thioredoxin oxidoreductase 3 phosphoadenosine 5 phosphosulfate forming (EC 1.8.4.8), encoded by fig|287.6615.peg.3661 and unknown gene.

Genes: fig|287.6615.peg.2955, fig|287.6615.peg.2954, fig|287.6615.peg.649, fig|287.6615.peg.3661, fig|287.6615.peg.3570, fig|287.6615.peg.871